MetaCyc:thiamine diphosphate biosynthesis IV (eukaryotes) in Arabidopsis thaliana
Subsystem of Model Exported from COBRA Toolbox (emilpaulitz/PCM), a genome-scale metabolic model of Arabidopsis thaliana. It holds 4 reactions and 2 genes.

- 4-Amino-5-hydroxymethyl-2-methylpyrimidine diphosphate + 2-(2-Carboxy-4-methylthiazol-5-yl)ethyl phosphate <-> CO2, carbon dioxide + Diphosphate, Pyrophosphate + H+, proton + Thiamin monophosphate in the chloroplast. 2-methyl-4-amino-5-hydroxymethylpyrimidine-diphosphate:2-(2-carboxy-4-methylthiazol-5-yl)ethyl phosphate 2-methyl-4-aminopyrimidine-5-methenyltransferase (EC 2.5.1.3), encoded by TH1 [At1g22940].
- H+, proton + 4-Amino-5-hydroxymethyl-2-methylpyrimidine diphosphate + 4-Methyl-5-(2-phosphooxyethyl)thiazole -> Diphosphate, Pyrophosphate + Thiamin monophosphate in the chloroplast. 2-methyl-4-amino-5-hydroxymethylpyrimidine-diphosphate:4-methyl-5-(2-phosphoethyl)-thiazole 2-methyl-4-aminopyridine-5-methenyltransferase (EC 2.5.1.3), encoded by TH1 [At1g22940]. Imported from aragem model, gpr from Uniprot
- H2O, water + Thiamin monophosphate -> Orthophosphate + Thiamine in the chloroplast. thiamin monophosphate phosphohydrolase (EC 3.1.3.1, 3.1.3.100, 3.1.3.2), no gene assigned. Imported from aragem model, gpr from Uniprot
- Adenosine 5-triphosphate + Thiamine -> Adenosine 5-monophosphate + ThPP, Thiamine pyrophosphate + H+, proton in the chloroplast. ATP:thiamine diphosphotransferase (EC 2.7.6.2), encoded by GRMZM2G031461_T01.CDS. Evidence and GPR from Uniprot or BRENDA